997_or_mb1_mdr_rdr_dp_mb2_lib_bz_fix (JorgeAEP/JorgeEspejel_MasterThesis): Lysine metabolism
Organism: an organism or community that the file does not name
15 reactions and 15 genes.
The model file names no subsystems; reactions are grouped by the subsystem or pathway that their identifiers have in BiGG, VMH, KEGG or MetaCyc, so a group may be only a fragment of its pathway.

1. D Amino acid dehydrogenase (DLYSAD)
   Flavin adenine dinucleotide oxidized + H2O + D-Lysine → Flavin adenine dinucleotide reduced + Ammonium + 6-Amino-2-oxohexanoate  (cytosol)
   Genes: HOBPFJ_01983 or HOBPFJ_03639

2. PPD2CSPp spontaneous cyclization reaction (AOXHEXCYCL)
   6-Amino-2-oxohexanoate → Delta1-Piperideine-2-carboxylate + H2O  (cytosol)
   Genes: none (spontaneous)

3. L PipecolateNADP 2 oxidoreductase (1PPDCRc), EC 1.5.1.1, 1.5.1.21, 1.5.1.25
   Delta1-Piperideine-2-carboxylate + H+ + Nicotinamide adenine dinucleotide phosphate - reduced → L-pipecolic acid; piperidine-2-carboxylic acid + Nicotinamide adenine dinucleotide phosphate  (cytosol)
   Genes: HOBPFJ_00718

4. L Pipecolateoxygen 1 6 oxidoreductase (LPCOXc), EC 1.5.3.7
   L-pipecolic acid; piperidine-2-carboxylic acid + O2 → Hydrogen peroxide + H+ + 2,3,4,5-Tetrahydropyridine-2-carboxylate  (cytosol)
   Genes: HOBPFJ_04354

5. AAPSAS (AADSACYCL), EC 1.2.1.31, 1.4.1.18
   H2O + H+ + 2,3,4,5-Tetrahydropyridine-2-carboxylate ⇌ L 2 Aminoadipate 6 semialdehyde  (cytosol)
   Genes: none (spontaneous)

6. L-aminoadipate-semialdehyde dehydrogenase (NADH) (AASAD3), EC 1.2.1.31
   L 2 Aminoadipate 6 semialdehyde + H2O + Nicotinamide adenine dinucleotide → L 2 Aminoadipate + 2 H+ + Nicotinamide adenine dinucleotide - reduced  (cytosol)
   Genes: HOBPFJ_04353

7. 2 aminoadipate transaminase (AATA), EC 2.6.1.39
   2 Oxoadipate + L-Glutamate ⇌ L 2 Aminoadipate + 2-Oxoglutarate  (cytosol)
   Genes: HOBPFJ_02298 or HOBPFJ_02888

8. 5-aminopentanoate:2-oxoglutarate aminotransferase (APTNAT), EC 2.6.1.48
   5-Aminopentanoate + 2-Oxoglutarate ⇌ L-Glutamate + 5-Oxopentanoate  (cytosol)
   Genes: HOBPFJ_02260 or HOBPFJ_03998

9. Glutarate-semialdehyde:NAD+ oxidoreductase (OXPTNDH), EC 1.2.1.20
   H2O + Nicotinamide adenine dinucleotide + 5-Oxopentanoate ⇌ Glutarate + 2 H+ + Nicotinamide adenine dinucleotide - reduced  (cytosol)
   Genes: HOBPFJ_03997

10. Glutaryl-CoA synthetase (GLCOAS), EC 6.2.1.6
   ATP + Coenzyme A + Glutarate → ADP + Glutaryl-CoA mitochondria + Phosphate  (cytosol)

11. Glutaryl CoAdihydrolipoamide S succinyltransferase (GLCOASYNT), EC 2.3.1.61
   S-Glutaryldihydrolipoamide + Coenzyme A ⇌ Dihydrolipoamide + Glutaryl-CoA mitochondria  (cytosol)
   Genes: HOBPFJ_05572

12. Glutaryl-CoA dehydrogenase (citosol) (GLUTCOADHc), EC 1.3.8.6, 1.3.99.7
   Flavin adenine dinucleotide oxidized + H+ + Glutaryl-CoA mitochondria → Crotonoyl-CoA + CO2 + Flavin adenine dinucleotide reduced  (cytosol)
   Genes: HOBPFJ_03933

13. Lysine oxygenase (LYSMO), EC 1.13.12.2
   L-Lysine + O2 → 5-Aminopentanamide + CO2 + H2O + H+  (cytosol)
   Genes: HOBPFJ_03272

14. 5 aminopentanamide amidohydrolase (APENTAMAH2)
   5-Aminopentanamide + H2O + H+ → 5-Aminopentanoate + Ammonium  (cytosol)
   Genes: HOBPFJ_03273

15. 2 Oxoadipatelipoamde 2 oxidoreductase decarboxylating and acceptor succinylating (OXOADLR), EC 1.2.4.2
   2 Oxoadipate + H+ + Lipoamide → S-Glutaryldihydrolipoamide + CO2  (cytosol)
   Genes: HOBPFJ_05573

Genes: HOBPFJ_00718, HOBPFJ_04353, HOBPFJ_02298, HOBPFJ_02888, HOBPFJ_03273, HOBPFJ_02260, HOBPFJ_03998, HOBPFJ_01983, HOBPFJ_03639, HOBPFJ_05572, HOBPFJ_03933, HOBPFJ_04354, HOBPFJ_03272, HOBPFJ_05573, HOBPFJ_03997